158847.0 (lanl/friendlyNets): Histidine metabolism
Organism: Megamonas hypermegale
11 reactions and 12 genes.
The model file names no subsystems; reactions are grouped by the subsystem or pathway that their identifiers have in BiGG, VMH, KEGG or MetaCyc, so a group may be only a fragment of its pathway.

- 2-Oxoglutarate + L-histidinol-phosphate ⇌ imidazole acetol-phosphate + L-Glutamate in the cytosol. 5-Amino-2-oxopentanoate:2-oxoglutarate aminotransferase (EC 2.6.1.9), encoded by SNU99418.1.
- ATP + PRPP → Phosphoribosyl-ATP + PPi + H+ in the cytosol. 1-(5-phospho-D-ribosyl)-ATP:diphosphate phospho-alpha-D-ribosyl-transferase (EC 2.4.2.17), encoded by SNU99396.1 or SNU99406.1.
- H2O + Phosphoribosyl-ATP → PPi + 2 H+ + Phosphoribosyl-AMP in the cytosol. Phosphoribosyl-ATP pyrophosphohydrolase (EC 3.6.1.31), encoded by SNU99439.1.
- Phosphoribosyl-AMP + H2O ⇌ phosphoribosylformiminoaicar-phosphate in the cytosol. 1-(5-phospho-D-ribosyl)-AMP 1,6-hydrolase (EC 3.5.4.19), encoded by SNU99439.1.
- H+ + phosphoribosylformiminoaicar-phosphate ⇌ phosphoribulosylformimino-AICAR-phosphate in the cytosol. N-(5'-Phospho-D-ribosylformimino)-5-amino-1- (5''-phospho-D-ribosyl)-4-imidazolecarboxamide ketol-isomerase (EC 5.3.1.16), encoded by SNU99431.1.
- L-Glutamine + phosphoribulosylformimino-AICAR-phosphate → D-erythro-imidazol-glycerol-phosphate + AICAR + L-Glutamate + 2 H+ in the cytosol. Imidazole-glycerol-3-phosphate synthase (EC 2.4.2.-, 4.1.3.-, 4.3.2.10), encoded by SNU99435.1 or SNU99426.1.
- D-erythro-imidazol-glycerol-phosphate → H2O + imidazole acetol-phosphate in the cytosol. D-erythro-1-(Imidazol-4-yl)glycerol 3-phosphate hydro-lyase (EC 4.2.1.19), encoded by SNU99421.1.
- H2O + L-histidinol-phosphate → L-Histidinol + Phosphate in the cytosol. L-Histidinol-phosphate phosphohydrolase (EC 3.1.3.15), encoded by SNV03491.1 or SNU93781.1.
- NAD + L-Histidinol ⇌ L-Histidinal + NADH + H+ in the cytosol. L-Histidinol:NAD+ oxidoreductase (EC 1.1.1.23), encoded by SNU99412.1.
- H2O + NAD + L-Histidinal → L-Histidine + NADH + 2 H+ in the cytosol. L-Histidinal:NAD+ oxidoreductase (EC 1.1.1.23), encoded by SNU99412.1.
- Imidazole acetaldehyde + H2O + NAD → 4-Imidazoleacetate + NADH + 2 H+ in the cytosol. Imidazole acetaldehyde:NAD+ oxidoreductase (EC 1.2.1.3), encoded by SNU95796.1.